A KEGG organism pathway
Organism: Kwoniella europaea (Eukaryotes > Fungi > Basidiomycetes > Tremellomycetes)
The steps and any description are KEGG's general ones. This genome's genes are matched to them by orthology.

Reaction sequence 1:
(1) ADP => dADP. dADP + Thioredoxin disulfide + H2O <=> Thioredoxin + ADP (R02017, EC 1.17.4.1). Catalysed by ribonucleoside-diphosphate reductase subunit M1: V865_000641 (91099445); ribonucleoside-diphosphate reductase subunit M2: V865_002078 (91100882), V865_004196 (91102998).
(2) dADP <=> dATP. ATP + dADP <=> ADP + dATP (R01137, EC 2.7.4.6). Catalysed by nucleoside-diphosphate kinase: V865_002565 (91101369), V865_005838 (91104639).
(3) New starting compound: GDP => dGDP. dGDP + Thioredoxin disulfide + H2O <=> GDP + Thioredoxin (R02019, EC 1.17.4.1). Catalysed by ribonucleoside-diphosphate reductase subunit M1: V865_000641; ribonucleoside-diphosphate reductase subunit M2: V865_002078, V865_004196.
(4) dGDP <=> dGTP. ATP + dGDP <=> ADP + dGTP (R01857, EC 2.7.4.6). Catalysed by nucleoside-diphosphate kinase: V865_002565, V865_005838.
(5) New starting compound: CDP => dCDP. dCDP + Thioredoxin disulfide + H2O <=> Thioredoxin + CDP (R02024, EC 1.17.4.1). Catalysed by ribonucleoside-diphosphate reductase subunit M1: V865_000641; ribonucleoside-diphosphate reductase subunit M2: V865_002078, V865_004196.
(6) dCDP <=> dCTP. ATP + dCDP <=> ADP + dCTP (R02326, EC 2.7.4.6). Catalysed by nucleoside-diphosphate kinase: V865_002565, V865_005838.
(7) New starting compound: UDP <=> dUDP. dUDP + Thioredoxin disulfide + H2O <=> Thioredoxin + UDP (R02018, EC 1.17.4.1). Catalysed by ribonucleoside-diphosphate reductase subunit M1: V865_000641; ribonucleoside-diphosphate reductase subunit M2: V865_002078, V865_004196.
(8) dUDP <=> dUTP. ATP + dUDP <=> ADP + dUTP (R02331, EC 2.7.4.6). Catalysed by nucleoside-diphosphate kinase: V865_002565, V865_005838.

Reaction sequence 2:
(1) UDP <=> dUDP. Reaction R02018 (V865_000641, V865_002078, V865_004196), as in step 7 of reaction sequence 1.
(2) dUDP <=> dUTP. Reaction R02331 (V865_002565, V865_005838), as in step 8 of reaction sequence 1.
(3) dUTP => dUMP. dUTP + H2O <=> dUMP + Diphosphate (R02100, EC 3.6.1.23). Catalysed by dUTP diphosphatase: V865_007661 (91106462).
(4) dUMP => dTMP. dUMP + 5,10-Methylenetetrahydrofolate <=> Dihydrofolate + dTMP (R02101, EC 2.1.1.45). Catalysed by thymidylate synthase: V865_005673 (91104474).
(5) dTMP => dTDP. ATP + dTMP <=> ADP + dTDP (R02094, EC 2.7.4.9). Catalysed by dTMP kinase: V865_007456 (91106257).
(6) dTDP <=> dTTP. ATP + dTDP <=> ADP + dTTP (R02093, EC 2.7.4.6). Catalysed by nucleoside-diphosphate kinase: V865_002565, V865_005838.

Reaction sequence 3:
(1) IMP => N6-(1,2-Dicarboxyethyl)-AMP. GTP + IMP + L-Aspartate <=> GDP + Orthophosphate + N6-(1,2-Dicarboxyethyl)-AMP (R01135, EC 6.3.4.4). Catalysed by adenylosuccinate synthase: V865_007447 (91106248).
(2) N6-(1,2-Dicarboxyethyl)-AMP => AMP. N6-(1,2-Dicarboxyethyl)-AMP <=> Fumarate + AMP (R01083, EC 4.3.2.2). Catalysed by adenylosuccinate lyase: V865_002646 (91101450).
(3) AMP <=> ADP. ATP + AMP <=> 2 ADP (R00127, EC 2.7.4.3). Catalysed by adenylate kinase: V865_004127 (91102929); adenylate kinase: V865_006920 (91105721). Alternatively: Nucleoside triphosphate + AMP <=> NDP + ADP (R00333, EC 2.7.4.10). Catalysed by nucleoside-triphosphate--adenylate kinase: V865_005938 (91104739).
(4) ADP <=> ATP. ATP + NDP <=> ADP + Nucleoside triphosphate (R00331, EC 2.7.4.6). Catalysed by nucleoside-diphosphate kinase: V865_002565, V865_005838.

Reaction sequence 4:
(1) IMP => Xanthosine 5'-phosphate. IMP + NAD+ + H2O <=> Xanthosine 5'-phosphate + NADH + H+ (R01130, EC 1.1.1.205). Catalysed by IMP dehydrogenase: V865_004334 (91103135).
(2) Xanthosine 5'-phosphate => GMP. ATP + Xanthosine 5'-phosphate + Ammonia <=> AMP + Diphosphate + GMP (R01230, EC 6.3.5.2). Catalysed by GMP synthase (glutamine-hydrolysing): V865_007214 (91106015). Alternatively: ATP + Xanthosine 5'-phosphate + L-Glutamine + H2O <=> AMP + Diphosphate + GMP + L-Glutamate (R01231, EC 6.3.5.2). Catalysed by GMP synthase (glutamine-hydrolysing): V865_007214.
(3) GMP <=> GDP. ATP + GMP <=> ADP + GDP (R00332, EC 2.7.4.8). Catalysed by guanylate kinase: V865_007229 (91106030).
(4) GDP <=> GTP. ATP + GDP <=> ADP + GTP (R00330, EC 2.7.4.6). Catalysed by nucleoside-diphosphate kinase: V865_002565, V865_005838.

Reaction sequence 5:
(1) UMP <=> UDP. ATP + UMP <=> ADP + UDP (R00158, EC 2.7.4.14). Catalysed by UMP-CMP kinase: V865_004940 (91103741).
(2) UDP <=> UTP. ATP + UDP <=> ADP + UTP (R00156, EC 2.7.4.6). Catalysed by nucleoside-diphosphate kinase: V865_002565, V865_005838.
(3) UTP => CTP. ATP + UTP + Ammonia <=> ADP + Orthophosphate + CTP (R00571, EC 6.3.4.2). Catalysed by CTP synthase: V865_003430 (91102234). Alternatively: ATP + UTP + L-Glutamine + H2O <=> ADP + Orthophosphate + CTP + L-Glutamate (R00573, EC 6.3.4.2). Catalysed by CTP synthase: V865_003430.
(4) CTP <=> CDP. ATP + CDP <=> ADP + CTP (R00570, EC 2.7.4.6). Catalysed by nucleoside-diphosphate kinase: V865_002565, V865_005838.

Reaction sequence 6 (genes listed for only part of it):
(1) GMP => Guanosine. GMP + H2O <=> Guanosine + Orthophosphate (R01227, EC 3.1.3.5). Catalysed by 5'-nucleotidase: V865_004613 (91103414).
(2) Guanosine <=> Guanine. Reaction R02147. No gene is listed for this step.
(3) Guanine => Xanthine. Guanine + H2O <=> Xanthine + Ammonia (R01676, EC 3.5.4.3). Catalysed by guanine deaminase: V865_003311 (91102115).
(4) Xanthine => Urate. Reaction R02103 or R02107. No gene is listed for this step.

Further reactions:
* AMP => IMP. AMP + H2O <=> IMP + Ammonia (R00181, EC 3.5.4.6). Catalysed by AMP deaminase: V865_007540 (91106341).
* IMP => Inosine. IMP + H2O <=> Inosine + Orthophosphate (R01126, EC 3.1.3.5). Catalysed by 5'-nucleotidase: V865_004613.
* AMP => Adenosine. AMP + H2O <=> Adenosine + Orthophosphate (R00183, EC 3.1.3.5). Catalysed by 5'-nucleotidase: V865_004613.
* ADP => AMP. ADP + H2O <=> AMP + Orthophosphate (R00122, EC 3.6.1.5). Catalysed by Golgi apyrase: V865_004967 (91103768).
* Adenine <=> AMP. AMP + Diphosphate <=> Adenine + 5-Phospho-alpha-D-ribose 1-diphosphate (R00190, EC 2.4.2.7). Catalysed by adenine phosphoribosyltransferase: V865_006190 (91104991).
* GDP => GMP. GDP + H2O <=> GMP + Orthophosphate (R00328, EC 3.6.1.5). Catalysed by Golgi apyrase: V865_004967.
* dGMP => Deoxyguanosine. dGMP + H2O <=> Deoxyguanosine + Orthophosphate (R01968, EC 3.1.3.5, 3.1.3.89). Catalysed by 5'-nucleotidase: V865_004613; 5'-deoxynucleotidase: V865_006206 (91105007).
* dGMP <=> dGDP. ATP + dGMP <=> ADP + dGDP (R02090, EC 2.7.4.8). Catalysed by guanylate kinase: V865_007229.
* CDP => CMP. CDP + H2O <=> CMP + Orthophosphate (R00514, EC 3.6.1.5). Catalysed by Golgi apyrase: V865_004967.
* Uracil => UMP. UMP + Diphosphate <=> Uracil + 5-Phospho-alpha-D-ribose 1-diphosphate (R00966, EC 2.4.2.9). Catalysed by uracil phosphoribosyltransferase: V865_002329 (91101133), V865_002331 (91101135).
* UMP => Uridine. UMP + H2O <=> Uridine + Orthophosphate (R00963, EC 3.1.3.5). Catalysed by 5'-nucleotidase: V865_004613.
* Uridine => UMP. ATP + Uridine <=> ADP + UMP (R00964, EC 2.7.1.48). Catalysed by uridine kinase: V865_000134 (91098938).
* Uridine => UMP. GTP + Uridine <=> GDP + UMP (R00968, EC 2.7.1.48). Catalysed by uridine kinase: V865_000134.
* CMP => Cytidine. CMP + H2O <=> Cytidine + Orthophosphate (R00511, EC 3.1.3.5). Catalysed by 5'-nucleotidase: V865_004613.
* Cytidine => CMP. ATP + Cytidine <=> ADP + CMP (R00513, EC 2.7.1.48). Catalysed by uridine kinase: V865_000134.
* CMP <=> CDP. ATP + CMP <=> ADP + CDP (R00512, EC 2.7.4.14). Catalysed by UMP-CMP kinase: V865_004940.
* Cytidine => CMP. GTP + Cytidine <=> GDP + CMP (R00517, EC 2.7.1.48). Catalysed by uridine kinase: V865_000134.
* Cytidine => Uridine. Cytidine + H2O <=> Uridine + Ammonia (R01878, EC 3.5.4.5). Catalysed by cytidine deaminase: V865_007492 (91106293).
* dCMP => dUMP. dCMP + H2O <=> dUMP + Ammonia (R01663, EC 3.5.4.12). Catalysed by dCMP deaminase: V865_008483 (91107284).
* dUMP => dUDP. ATP + dUMP <=> ADP + dUDP (R02098, EC 2.7.4.9). Catalysed by dTMP kinase: V865_007456.
* dUMP => Deoxyuridine. dUMP + H2O <=> Deoxyuridine + Orthophosphate (R02102, EC 3.1.3.5, 3.1.3.89). Catalysed by 5'-nucleotidase: V865_004613; 5'-deoxynucleotidase: V865_006206.
* dCMP => Deoxycytidine. dCMP + H2O <=> Deoxycytidine + Orthophosphate (R01664, EC 3.1.3.5, 3.1.3.89). Catalysed by 5'-nucleotidase: V865_004613; 5'-deoxynucleotidase: V865_006206.
* dCMP <=> dCDP. ATP + dCMP <=> ADP + dCDP (R01665, EC 2.7.4.14). Catalysed by UMP-CMP kinase: V865_004940.
* Deoxycytidine => Deoxyuridine. Deoxycytidine + H2O <=> Deoxyuridine + Ammonia (R02485, EC 3.5.4.5). Catalysed by cytidine deaminase: V865_007492.
* dTMP => Thymidine. dTMP + H2O <=> Thymidine + Orthophosphate (R01569, EC 3.1.3.5, 3.1.3.89). Catalysed by 5'-nucleotidase: V865_004613; 5'-deoxynucleotidase: V865_006206.
* dTDP => dTMP. dTDP + H2O <=> dTMP + Orthophosphate (R02092, EC 3.6.1.5). Catalysed by Golgi apyrase: V865_004967.
* dTTP => dTDP. dTTP + H2O <=> dTDP + Orthophosphate (R02095, EC 3.6.1.5). Catalysed by Golgi apyrase: V865_004967.
* Adenosine <=> AMP. ATP + Adenosine <=> ADP + AMP (R00185, EC 2.7.1.20). Catalysed by adenosine kinase: V865_006228 (91105029).
* Xanthosine 5'-phosphate => Xanthosine. Xanthosine 5'-phosphate + H2O <=> Xanthosine + Orthophosphate (R02719, EC 3.1.3.5). Catalysed by 5'-nucleotidase: V865_004613.
* ATP => ADP. ATP + H2O <=> ADP + Orthophosphate (R00086, EC 3.6.1.5). Catalysed by Golgi apyrase: V865_004967.
* GTP => GDP. GTP + H2O <=> GDP + Orthophosphate (R00335, EC 3.6.1.5). Catalysed by Golgi apyrase: V865_004967.
* UTP => UDP. UTP + H2O <=> UDP + Orthophosphate (R00159, EC 3.6.1.5). Catalysed by Golgi apyrase: V865_004967.
* CTP => CDP. CTP + H2O <=> CDP + Orthophosphate (R00569, EC 3.6.1.5). Catalysed by Golgi apyrase: V865_004967.
* XTP => Xanthosine 5'-phosphate. XTP + H2O <=> Xanthosine 5'-phosphate + Diphosphate (R02720, EC 3.6.1.66). Catalysed by XTP/dITP diphosphohydrolase: V865_001042 (91099846).
* dIDP <=> dITP. ATP + dIDP <=> ADP + dITP (R03530, EC 2.7.4.6). Catalysed by nucleoside-diphosphate kinase: V865_002565, V865_005838.
* dITP => 2'-Deoxyinosine 5'-phosphate. dITP + H2O <=> 2'-Deoxyinosine 5'-phosphate + Diphosphate (R03531, EC 3.6.1.66). Catalysed by XTP/dITP diphosphohydrolase: V865_001042.
* 2'-Deoxyinosine 5'-phosphate => Deoxyinosine. 2'-Deoxyinosine 5'-phosphate + H2O <=> Deoxyinosine + Orthophosphate (R12958, EC 3.1.3.5, 3.1.3.89). Catalysed by 5'-nucleotidase: V865_004613; 5'-deoxynucleotidase: V865_006206.
* ITP => IDP. ITP + H2O <=> IDP + Orthophosphate (R00719, EC 3.6.1.5). Catalysed by Golgi apyrase: V865_004967.
* IDP <=> ITP. ATP + IDP <=> ADP + ITP (R00722, EC 2.7.4.6). Catalysed by nucleoside-diphosphate kinase: V865_002565, V865_005838.
* IDP => IMP. IDP + H2O <=> IMP + Orthophosphate (R00961, EC 3.6.1.5). Catalysed by Golgi apyrase: V865_004967.
* dAMP <=> dADP. ATP + dAMP <=> ADP + dADP (R01547, EC 2.7.4.3). Catalysed by adenylate kinase: V865_004127; adenylate kinase: V865_006920.
* dAMP => Deoxyadenosine. dAMP + H2O <=> Deoxyadenosine + Orthophosphate (R02088, EC 3.1.3.5, 3.1.3.89). Catalysed by 5'-nucleotidase: V865_004613; 5'-deoxynucleotidase: V865_006206.

This pathway is Nucleotide metabolism - Kwoniella europaea.
KEGG pathway ker01232
Class: Pathway map

Modules complete in this genome:
* Adenine ribonucleotide biosynthesis, IMP => ADP,ATP (M00049)
* Guanine ribonucleotide biosynthesis, IMP => GDP,GTP (M00050)
* Pyrimidine ribonucleotide biosynthesis, UMP => UDP/UTP,CDP/CTP (M00052)
* Deoxyribonucleotide biosynthesis, ADP/GDP/CDP/UDP => dATP/dGTP/dCTP/dUTP (M00053)
* Pyrimidine deoxyribonucleotide biosynthesis, UDP => dTTP (M00938)
